Fatty Acid Degradation in an organism or community that the file does not name
Subsystem of SRR9219885.asm1 (Gibbons-Lab/2021_microbiome_course_data), a genome-scale metabolic model of an organism or community that the file does not name. It holds 7 reactions and 10 genes.
The model file names no subsystems; reactions are grouped by the subsystem or pathway that their identifiers have in BiGG, VMH, KEGG or MetaCyc, so a group may be only a fragment of its pathway.

1. Acyl-CoA dehydrogenase (butanoyl-CoA), EC 1.3.1.44, 1.3.1.9, 1.3.99.2
   Crotonoyl-CoA + H+ + Nicotinamide adenine dinucleotide - reduced → Butanoyl-CoA + Nicotinamide adenine dinucleotide  (cytosol)
   Genes: k141_286_72
   KEGG R01171; MetaNetX MNXR95305

2. Acyl-CoA dehydrogenase (hexanoyl-CoA), EC 1.3.1.44
   H+ + Trans-Hex-2-enoyl-CoA + Nicotinamide adenine dinucleotide - reduced ⇌ Hexanoyl-CoA (n-C6:0CoA) + Nicotinamide adenine dinucleotide  (cytosol)
   Genes: k141_235_80 or k141_286_72
   MetaNetX MNXR95308

3. Acyl-CoA dehydrogenase (octanoyl-CoA), EC 1.3.99.3
   Nicotinamide adenine dinucleotide + Octanoyl-CoA (n-C8:0CoA) ⇌ H+ + Nicotinamide adenine dinucleotide - reduced + Trans-Oct-2-enoyl-CoA  (cytosol)
   Genes: k141_235_80 or k141_286_72
   MetaNetX MNXR95310

4. Fatty acid  CoA ligase  tetradecanoate
   ATP + Coenzyme A + Tetradecanoate (n-C14:0) → AMP + Diphosphate + Tetradecanoyl-CoA (n-C14:0CoA)  (cytosol)
   Genes: k141_139_113 or k141_139_7 or k141_154_3 or k141_18_17 or k141_224_22
   MetaNetX MNXR99145

5. Acyl-CoA dehydrogenase (tetradecanoyl-CoA), EC 1.3.99.3
   Nicotinamide adenine dinucleotide + Tetradecanoyl-CoA (n-C14:0CoA) ⇌ H+ + Nicotinamide adenine dinucleotide - reduced + Trans-Tetradec-2-enoyl-CoA  (cytosol)
   Genes: k141_235_80 or k141_286_72
   MetaNetX MNXR95315

6. 3 hydroxyacyl CoA dehydratase  3 hydroxybutanoyl CoA
   (S)-3-Hydroxybutanoyl-CoA ⇌ (R)-3-Hydroxybutyryl-CoA  (cytosol)
   Genes: k141_118_157 or k141_91_91

7. R hydroxy acyl CoA thioesterase  C40
   (R)-3-Hydroxybutyryl-CoA + H2O → (R)-3-Hydroxybutanoate + Coenzyme A + H+  (cytosol)
   Genes: k141_273_9